One subsystem of Lactobacillus paracasei subsp. paracasei CNCM I-4649 (Tjmoutinho/Lactobacillus), a genome-scale metabolic model of Lacticaseibacillus paracasei subsp. paracasei: 12 reactions and 3 genes.
The model file names no subsystems; reactions are grouped by the subsystem or pathway that their identifiers have in BiGG, VMH, KEGG or MetaCyc, so a group may be only a fragment of its pathway.

- 2-Oxoglutarate + L-Isoleucine <-> L-Glutamate + 3MOP in the cytosol. L-Isoleucine:2-oxoglutarate aminotransferase (EC 2.6.1.42), encoded by 1256211_._3_._peg_._2309.
- 2-Oxoglutarate + L-Valine <-> L-Glutamate + 3-Methyl-2-oxobutanoate in the cytosol. L-Valine:2-oxoglutarate aminotransferase (EC 2.6.1.42, 2.6.1.6), encoded by 1256211_._3_._peg_._2309.
- 2-Oxoglutarate + L-Leucine <-> L-Glutamate + 4MOP in the cytosol. L-Leucine:2-oxoglutarate aminotransferase (EC 2.6.1.42, 2.6.1.6, 2.6.1.67), encoded by 1256211_._3_._peg_._2309.
- TPP + H+ + 4MOP -> CO2 + 3-Methyl-1-hydroxybutyl-TPP in the cytosol. rxn07432 (EC 1.2.4.4), encoded by 1256211_._3_._peg_._1708.
- Lipoamide + 3-Methyl-1-hydroxybutyl-TPP <-> TPP + S-(3-Methylbutanoyl)-dihydrolipoamide-E in the cytosol. rxn07433 (EC 1.2.4.4), encoded by 1256211_._3_._peg_._1708.
- Lipoamide + 2-Methyl-1-hydroxypropyl-TPP <-> TPP + S-(2-Methylpropionyl)-dihydrolipoamide in the cytosol. rxn07431 (EC 1.2.4.4), encoded by 1256211_._3_._peg_._1708.
- TPP + H+ + 3MOP -> CO2 + 2-Methyl-1-hydroxybutyl-TPP in the cytosol. rxn07434 (EC 1.2.4.4), encoded by 1256211_._3_._peg_._1708.
- Lipoamide + 2-Methyl-1-hydroxybutyl-TPP <-> TPP + S-(2-Methylbutanoyl)-dihydrolipoamide-E in the cytosol. rxn07435 (EC 1.2.4.4), encoded by 1256211_._3_._peg_._1708.
- TPP + H+ + 3-Methyl-2-oxobutanoate -> CO2 + 2-Methyl-1-hydroxypropyl-TPP in the cytosol. rxn07430 (EC 1.2.4.4), encoded by 1256211_._3_._peg_._1708.
- CoA + S-(2-Methylbutanoyl)-dihydrolipoamide-E -> Dihydrolipoamide + 2-Methylbutyryl-CoA in the cytosol. (S)-2-methylbutanoyl-CoA:enzyme N6-(dihydrolipoyl)lysine S-(2-methylbutanoyl)transferase (EC 2.3.1.168), no gene assigned.
- CoA + S-(3-Methylbutanoyl)-dihydrolipoamide-E -> Dihydrolipoamide + Isovaleryl-CoA in the cytosol. 3-methylbutanoyl-CoA:enzyme N6-(dihydrolipoyl)lysine S-(3-methylbutanoyl)transferase (EC 2.3.1.168), no gene assigned.
- Acetyl-CoA + Propionyl-CoA <-> CoA + 2-Methylacetoacetyl-CoA in the cytosol. acetyl-CoA:propanoyl-CoA 2-C-acetyltransferase (EC 2.3.1.16, 2.3.1.9), encoded by 1256211_._3_._peg_._554.

Genes: 1256211_._3_._peg_._1708, 1256211_._3_._peg_._2309, 1256211_._3_._peg_._554

Subsystem: Valine, leucine and isoleucine degradation